One subsystem of AGORA2 Escherichia coli O26 H11 str CFSAN001629, a genome-scale metabolic model of Escherichia coli O26 H11 str CFSAN001629, version 2.01: 12 reactions and 7 genes.

1. Cytosine Deaminase, EC 3.5.4.1
   cytosine + H2O + H+ → Ammonium + uracil  (cytosol)
   Genes: CFSAN001629_RS05315

2. Pyrimidine-Nucleoside Phosphorylase (Uracil), EC 2.4.2.2, 2.4.2.3
   phosphate + Uridine ⇌ alpha-D-Ribose 1-phosphate + uracil  (cytosol)
   Genes: CFSAN001629_RS26460

3. DUTP Diphosphatase, EC 3.6.1.-, 3.6.1.23, 3.6.1.9
   dUTP + H2O → dUMP + H+ + Diphosphate  (cytosol)
   Genes: CFSAN001629_RS14325

4. 5-Nucleotidase (dUMP), EC 3.1.3.5, 3.1.3.89
   dUMP + H2O → Deoxyuridine + phosphate  (cytosol)
   Genes: CFSAN001629_RS09995 or CFSAN001629_RS02010

5. 5-Methylcytosine aminohydrolase, EC 3.5.4.1
   5-Methylcytosine + H2O + H+ → Ammonium + Thymine  (cytosol)
   Genes: CFSAN001629_RS05315

6. Thymidine Phosphorylase, EC 2.4.2.2, 2.4.2.4
   phosphate + Thymidine ⇌ 2-Deoxy-D-ribose 1-phosphate + Thymine  (cytosol)
   Genes: CFSAN001629_RS20840

7. 5-Nucleotidase (UMP), EC 3.1.3.5
   H2O + UMP → phosphate + Uridine  (cytosol)
   Genes: CFSAN001629_RS09995

8. 5-Nucleotidase (dCMP), EC 3.1.3.5, 3.1.3.89
   dCMP + H2O → Deoxycytidine + phosphate  (cytosol)
   Genes: CFSAN001629_RS09995

9. Deoxycytidine Deaminase, EC 3.5.4.5
   Deoxycytidine + H2O + H+ → Deoxyuridine + Ammonium  (cytosol)
   Genes: CFSAN001629_RS16840

10. 5-Nucleotidase (CMP), EC 3.1.3.5, 3.1.3.91
   CMP + H2O → Cytidine + phosphate  (cytosol)
   Genes: CFSAN001629_RS09995

11. Cytidine Deaminase, EC 3.5.4.5
   Cytidine + H2O + H+ → Ammonium + Uridine  (cytosol)
   Genes: CFSAN001629_RS16840

12. 5-Nucleotidase (dTMP), EC 3.1.3.35, 3.1.3.5, 3.1.3.89
   dTMP + H2O → phosphate + Thymidine  (cytosol)
   Genes: CFSAN001629_RS09995

Subsystem: Pyrimidine catabolism